A KEGG organism pathway
Organism: Rickettsia rickettsii Hauke (Prokaryotes > Bacteria > Alphaproteobacteria > Rickettsia)
Genes are placed on KEGG's reference pathway by orthology. The organism may not use every step.

[Reaction sequence 1 (genes listed for only part of it)]
1. Chorismate <=> 4-Hydroxybenzoate. Reaction R01302. No gene is listed for this step.
2. 4-Hydroxybenzoate + all-trans-Polyprenyl diphosphate <=> 4-Hydroxy-3-polyprenylbenzoate. all-trans-Polyprenyl diphosphate + 4-Hydroxybenzoate <=> 4-Hydroxy-3-polyprenylbenzoate + Diphosphate (R05000, EC 2.5.1.39). Catalysed by 4-hydroxybenzoate polyprenyltransferase: ubiA (RPM_05850).
3. 4-Hydroxy-3-polyprenylbenzoate <=> 2-Polyprenylphenol. 2-Polyprenylphenol + CO2 <=> 4-Hydroxy-3-polyprenylbenzoate (R04985, EC 4.1.1.98). Catalysed by 4-hydroxy-3-polyprenylbenzoate decarboxylase: RPM_06995; flavin prenyltransferase: RPM_04460.
4. 2-Polyprenylphenol <=> 2-Polyprenyl-6-hydroxyphenol. Reaction R08768. No gene is listed for this step.
5. 2-Polyprenyl-6-hydroxyphenol <=> 2-Polyprenyl-6-methoxyphenol. 2-Polyprenyl-6-hydroxyphenol + S-Adenosyl-L-methionine <=> 2-Polyprenyl-6-methoxyphenol + S-Adenosyl-L-homocysteine (R08769, EC 2.1.1.222). Catalysed by 2-polyprenyl-6-hydroxyphenyl methylase / 3-demethylubiquinone-9 3-methyltransferase: RPM_05330.
6. 2-Polyprenyl-6-methoxyphenol <=> 2-Methoxy-6-all-trans-polyprenyl-1,4-benzoquinol. 2-Polyprenyl-6-methoxyphenol + Oxygen <=> 2-Methoxy-6-all-trans-polyprenyl-1,4-benzoquinol + H2O (R12658, EC 1.14.13.-). Catalysed by 2-octaprenyl-6-methoxyphenol hydroxylase: RPM_04740.
7. 2-Methoxy-6-all-trans-polyprenyl-1,4-benzoquinol <=> 5-Methoxy-2-methyl-3-(all-trans-polyprenyl)benzene-1,4-diol. S-Adenosyl-L-methionine + 2-Methoxy-6-all-trans-polyprenyl-1,4-benzoquinol <=> S-Adenosyl-L-homocysteine + 5-Methoxy-2-methyl-3-(all-trans-polyprenyl)benzene-1,4-diol (R09737, EC 2.1.1.201). Catalysed by demethylmenaquinone methyltransferase / 2-methoxy-6-polyprenyl-1,4-benzoquinol methylase: ubiE (RPM_05755).
8. 5-Methoxy-2-methyl-3-(all-trans-polyprenyl)benzene-1,4-diol <=> 3-Demethylubiquinol. 5-Methoxy-2-methyl-3-(all-trans-polyprenyl)benzene-1,4-diol + Reduced acceptor + Oxygen <=> 3-Demethylubiquinol + Acceptor + H2O (R12067, EC 1.14.99.60). Catalysed by 3-demethoxyubiquinol 3-hydroxylase: RPM_01355.
9. 3-Demethylubiquinol <=> Ubiquinol. S-Adenosyl-L-methionine + 3-Demethylubiquinol <=> S-Adenosyl-L-homocysteine + Ubiquinol (R12657, EC 2.1.1.64). Catalysed by 2-polyprenyl-6-hydroxyphenyl methylase / 3-demethylubiquinone-9 3-methyltransferase: RPM_05330.

[Reaction sequence 2 (genes listed for only part of it)]
1. L-Aspartate <=> 4-Phospho-L-aspartate. ATP + L-Aspartate <=> ADP + 4-Phospho-L-aspartate (R00480, EC 2.7.2.4). Catalysed by aspartate kinase: RPM_06425.
2. 4-Phospho-L-aspartate <=> L-Aspartate 4-semialdehyde. L-Aspartate 4-semialdehyde + Orthophosphate + NADP+ <=> 4-Phospho-L-aspartate + NADPH + H+ (R02291, EC 1.2.1.11). Catalysed by aspartate-semialdehyde dehydrogenase: RPM_02400.
3. L-Aspartate 4-semialdehyde <=> (2S,4S)-4-Hydroxy-2,3,4,5-tetrahydrodipicolinate. L-Aspartate 4-semialdehyde + Pyruvate <=> (2S,4S)-4-Hydroxy-2,3,4,5-tetrahydrodipicolinate + H2O (R10147, EC 4.3.3.7). Catalysed by 4-hydroxy-tetrahydrodipicolinate synthase: RPM_03320.
4. (2S,4S)-4-Hydroxy-2,3,4,5-tetrahydrodipicolinate <=> 2,3,4,5-Tetrahydrodipicolinate. 2,3,4,5-Tetrahydrodipicolinate + NAD+ + H2O <=> (2S,4S)-4-Hydroxy-2,3,4,5-tetrahydrodipicolinate + NADH + H+ (R04198, EC 1.17.1.8). Catalysed by 4-hydroxy-tetrahydrodipicolinate reductase: RPM_01075. Alternatively: 2,3,4,5-Tetrahydrodipicolinate + NADP+ + H2O <=> (2S,4S)-4-Hydroxy-2,3,4,5-tetrahydrodipicolinate + NADPH + H+ (R04199, EC 1.17.1.8). Catalysed by 4-hydroxy-tetrahydrodipicolinate reductase: RPM_01075.
5. 2,3,4,5-Tetrahydrodipicolinate <=> LL-2,6-Diaminoheptanedioate. Reaction R07613. No gene is listed for this step.
6. LL-2,6-Diaminoheptanedioate <=> meso-2,6-Diaminoheptanedioate (R02735, EC 5.1.1.7). Catalysed by diaminopimelate epimerase: dapF (RPM_03235).
7. meso-2,6-Diaminoheptanedioate <=> L-Lysine. Reaction R00451. No gene is listed for this step.

[Reaction sequence 3 (genes listed for only part of it)]
1. L-Glutamate <=> L-Glutamyl-tRNA(Glu). tRNA(Glu) + L-Glutamate + ATP <=> L-Glutamyl-tRNA(Glu) + Diphosphate + AMP (R05578, EC 6.1.1.17). Catalysed by glutamyl-tRNA synthetase: RPM_02505, gltX (RPM_05335).
2. L-Glutamyl-tRNA(Glu) <=> (S)-4-Amino-5-oxopentanoate. Reaction R04109. No gene is listed for this step.
3. (S)-4-Amino-5-oxopentanoate <=> 5-Aminolevulinate. Reaction R02272. No gene is listed for this step.
4. 5-Aminolevulinate <=> Porphobilinogen. 2 5-Aminolevulinate <=> Porphobilinogen + 2 H2O (R00036, EC 4.2.1.24). Catalysed by porphobilinogen synthase: RPM_04435.
5. Porphobilinogen <=> Hydroxymethylbilane. 4 Porphobilinogen + H2O <=> Hydroxymethylbilane + 4 Ammonia (R00084, EC 2.5.1.61). Catalysed by hydroxymethylbilane synthase: hemC (RPM_04230).
6. Hydroxymethylbilane <=> Uroporphyrinogen III. Reaction R03165. No gene is listed for this step.
7. Uroporphyrinogen III <=> Coproporphyrinogen III. Uroporphyrinogen III <=> Coproporphyrinogen III + 4 CO2 (R03197, EC 4.1.1.37). Catalysed by uroporphyrinogen decarboxylase: hemE (RPM_07550).
8. Coproporphyrinogen III <=> Protoporphyrinogen IX. Coproporphyrinogen III + Oxygen <=> Protoporphyrinogen IX + 2 CO2 + 2 H2O (R03220, EC 1.3.3.3). Catalysed by coproporphyrinogen III oxidase: RPM_07525.
9. Protoporphyrinogen IX => Protoporphyrin. Protoporphyrinogen IX + 3 Acceptor <=> Protoporphyrin + 3 Reduced acceptor (R12605, EC 1.3.99.-). Catalysed by protoporphyrinogen IX oxidase: RPM_07540.
10. Protoporphyrin <=> Heme. Protoporphyrin + Fe2+ <=> Heme + 2 H+ (R00310, EC 4.98.1.1). Catalysed by protoporphyrin/coproporphyrin ferrochelatase: hemH (RPM_07545).

[Reaction sequence 4 (genes listed for only part of it)]
1. Acetyl-CoA + Oxaloacetate <=> Citrate. Citrate + CoA <=> Acetyl-CoA + H2O + Oxaloacetate (R00351, EC 2.3.3.1). Catalysed by citrate synthase: gltA (RPM_07195).
2. Citrate <=> cis-Aconitate. Citrate <=> cis-Aconitate + H2O (R01325, EC 4.2.1.3). Catalysed by aconitate hydratase A / 2-methylisocitrate dehydratase: RPM_06765.
3. cis-Aconitate <=> Isocitrate. Isocitrate <=> cis-Aconitate + H2O (R01900, EC 4.2.1.3). Catalysed by aconitate hydratase A / 2-methylisocitrate dehydratase: RPM_06765.
4. Isocitrate <=> Glyoxylate. Reaction R00479. No gene is listed for this step.
5. Acetyl-CoA + Glyoxylate => (S)-Malate. Reaction R00472 or R00473 then R10612. No gene is listed for this step.
6. (S)-Malate <=> Oxaloacetate. (S)-Malate + NAD+ <=> Oxaloacetate + NADH + H+ (R00342, EC 1.1.1.37). Catalysed by malate dehydrogenase: RPM_02915.

[Further reactions]
  trans-Anhydromevalonate 5-phosphate <=> Isopentenyl phosphate. trans-Anhydromevalonate 5-phosphate <=> Isopentenyl phosphate + CO2 (R12895, EC 4.1.1.126). Catalysed by flavin prenyltransferase: RPM_04460.
  Isopentenyl diphosphate <=> Dimethylallyl diphosphate (R01123, EC 5.3.3.2). Catalysed by isopentenyl-diphosphate Delta-isomerase: RPM_04165.
  3-Methyl-2-oxobutanoic acid <=> L-Valine. L-Valine + 2-Oxoglutarate <=> 3-Methyl-2-oxobutanoic acid + L-Glutamate (R01214, EC 2.6.1.42). Catalysed by branched-chain amino acid aminotransferase: RPM_03315.
  (S)-3-Methyl-2-oxopentanoic acid <=> L-Isoleucine. L-Isoleucine + 2-Oxoglutarate <=> (S)-3-Methyl-2-oxopentanoic acid + L-Glutamate (R02199, EC 2.6.1.42). Catalysed by branched-chain amino acid aminotransferase: RPM_03315.
  Glycine <=> L-Serine. 5,10-Methylenetetrahydrofolate + Glycine + H2O <=> Tetrahydrofolate + L-Serine (R00945, EC 2.1.2.1). Catalysed by glycine hydroxymethyltransferase: glyA (RPM_06335).
  Glycine <=> Ammonia. Glycine + Tetrahydrofolate + NAD+ <=> 5,10-Methylenetetrahydrofolate + Ammonia + CO2 + NADH + H+ (R01221, EC 1.4.1.27). Catalysed by dihydrolipoyl dehydrogenase: RPM_04295, RPM_06795.
  Demethylmenaquinol <=> Menaquinol. Demethylmenaquinol + S-Adenosyl-L-methionine <=> Menaquinol + S-Adenosyl-L-homocysteine (R09736, EC 2.1.1.163). Catalysed by demethylmenaquinone methyltransferase / 2-methoxy-6-polyprenyl-1,4-benzoquinol methylase: ubiE.
  D-Mannose 6-phosphate <=> D-Mannose 1-phosphate (R01818, EC 5.4.2.8). Catalysed by phosphomannomutase: RPM_03700.
  Glycine <=> 5-Aminolevulinate. Succinyl-CoA + Glycine <=> 5-Aminolevulinate + CoA + CO2 (R00830, EC 2.3.1.37). Catalysed by 5-aminolevulinate synthase: RPM_07170.
  Anthraniloyl-CoA <=> 2-Methylquinolin-4-ol. Anthraniloyl-CoA + 2 Malonyl-CoA <=> 2-Methylquinolin-4-ol + 3 CO2 + 3 CoA (R12049, EC 2.3.1.-). Catalysed by acyl carrier protein: acpP (RPM_06525).
  Ammonia <=> L-Glutamine. ATP + L-Glutamate + Ammonia <=> ADP + Orthophosphate + L-Glutamine (R00253, EC 6.3.1.2). Catalysed by glutamine synthetase: RPM_03765.
  dTDP-4-dehydro-beta-L-rhamnose <=> dTDP-L-rhamnose. dTDP-L-rhamnose + NADP+ <=> dTDP-4-dehydro-beta-L-rhamnose + NADPH + H+ (R02777, EC 1.1.1.133). Catalysed by dTDP-4-dehydrorhamnose reductase: RPM_02560.
  Phenylpyruvate <=> L-Phenylalanine. L-Phenylalanine + 2-Oxoglutarate <=> Phenylpyruvate + L-Glutamate (R00694, EC 2.6.1.1). Catalysed by aspartate aminotransferase: RPM_00700.
  trans,trans-Farnesyl diphosphate <=> di-trans,poly-cis-Undecaprenyl diphosphate. trans,trans-Farnesyl diphosphate + 8 Isopentenyl diphosphate <=> di-trans,poly-cis-Undecaprenyl diphosphate + 8 Diphosphate (R06447, EC 2.5.1.31). Catalysed by undecaprenyl diphosphate synthase: RPM_03300.
  trans,trans-Farnesyl diphosphate <=> all-trans-Octaprenyl diphosphate. trans,trans-Farnesyl diphosphate + 5 Isopentenyl diphosphate <=> all-trans-Octaprenyl diphosphate + 5 Diphosphate (R09248, EC 2.5.1.90). Catalysed by octaprenyl-diphosphate synthase: RPM_04060.
  Acyl-carrier protein + Malonyl-CoA <=> Malonyl-[acyl-carrier protein]. Malonyl-CoA + Acyl-carrier protein <=> CoA + Malonyl-[acyl-carrier protein] (R01626, EC 2.3.1.39). Catalysed by [acyl-carrier-protein] S-malonyltransferase: RPM_06220.
  cis-beta-D-Glucosyl-2-hydroxycinnamate <=> cis-2-Hydroxycinnamate. cis-beta-D-Glucosyl-2-hydroxycinnamate + H2O <=> cis-2-Hydroxycinnamate + D-Glucose (R04998, EC 3.2.1.21). Catalysed by beta-glucosidase: RPM_06075.
  Malonyl-CoA <=> Dodecanoyl-[acyl-carrier protein]. Malonyl-CoA + Acetyl-CoA <=> Dodecanoyl-[acyl-carrier protein] (R11671). Catalysed by 3-oxoacyl-[acyl-carrier protein] reductase: fabG (RPM_06520); enoyl-[acyl-carrier protein] reductase I: RPM_02765; [acyl-carrier-protein] S-malonyltransferase: RPM_06220.
  L-Aspartate <=> Oxaloacetate. L-Aspartate + 2-Oxoglutarate <=> Oxaloacetate + L-Glutamate (R00355, EC 2.6.1.1). Catalysed by aspartate aminotransferase: RPM_00700.
  Pyruvate <=> Acetyl-CoA. Pyruvate + CoA + NAD+ <=> Acetyl-CoA + CO2 + NADH + H+ (R00209, EC 1.2.1.104). Catalysed by pyruvate dehydrogenase E1 component subunit alpha: RPM_01950; pyruvate dehydrogenase E1 component subunit beta: RPM_01955; dihydrolipoyl dehydrogenase: RPM_04295, RPM_06795; pyruvate dehydrogenase E2 component (dihydrolipoyllysine-residue acetyltransferase): RPM_03895.
  4-Coumarate <=> 4-Hydroxystyrene. 4-Coumarate <=> 4-Hydroxystyrene + CO2 (R02952, EC 4.1.1.102). Catalysed by flavin prenyltransferase: RPM_04460.
  L-Tyrosine <=> 3-(4-Hydroxyphenyl)pyruvate. L-Tyrosine + 2-Oxoglutarate <=> 3-(4-Hydroxyphenyl)pyruvate + L-Glutamate (R00734, EC 2.6.1.1). Catalysed by aspartate aminotransferase: RPM_00700.
  Dimethylallyl diphosphate <=> tRNA containing 6-isopentenyladenosine. Dimethylallyl diphosphate + tRNA adenine <=> Diphosphate + tRNA containing 6-isopentenyladenosine (R01122, EC 2.5.1.75). Catalysed by tRNA dimethylallyltransferase: miaA (RPM_03690).
  2-Oxoglutarate <=> Succinyl-CoA. 2-Oxoglutarate + CoA + NAD+ <=> Succinyl-CoA + CO2 + NADH + H+ (R08549, EC 1.2.1.105). Catalysed by 2-oxoglutarate dehydrogenase E1 component: sucA (RPM_01295); dihydrolipoyl dehydrogenase: RPM_04295, RPM_06795; 2-oxoglutarate dehydrogenase E2 component (dihydrolipoamide succinyltransferase): RPM_01285.
  N-Acetyl-L-glutamate <=> N-Acetyl-L-glutamate 5-phosphate. ATP + N-Acetyl-L-glutamate <=> ADP + N-Acetyl-L-glutamate 5-phosphate (R02649, EC 2.7.2.8). Catalysed by acetylglutamate kinase: RPM_00800.
  Uroporphyrinogen I <=> Coproporphyrinogen I. Uroporphyrinogen I <=> Coproporphyrinogen I + 4 CO2 (R04972, EC 4.1.1.37). Catalysed by uroporphyrinogen decarboxylase: hemE.
  Heme <=> Heme O. Heme + H2O + trans,trans-Farnesyl diphosphate <=> Heme O + Diphosphate (R07411, EC 2.5.1.141). Catalysed by heme o synthase: RPM_02625.
  Heme O <=> Heme A. Heme O + H2O + 2 Acceptor <=> Heme A + 2 Reduced acceptor (R07412, EC 1.17.99.9). Catalysed by heme a synthase: RPM_01920.
  2-Oxo-5-methylthiopentanoic acid <=> Homomethionine. 2-Oxo-5-methylthiopentanoic acid + L-Amino acid <=> Homomethionine + 2-Oxo acid (R08622, EC 2.6.1.-). Catalysed by branched-chain amino acid aminotransferase: RPM_03315.
  CDP-diacylglycerol <=> Phosphatidylserine. CDP-diacylglycerol + L-Serine <=> CMP + Phosphatidylserine (R01800, EC 2.7.8.8). Catalysed by CDP-diacylglycerol---serine O-phosphatidyltransferase: RPM_01830.
  Phosphatidylserine <=> Phosphatidylethanolamine. Phosphatidylserine <=> Phosphatidylethanolamine + CO2 (R02055, EC 4.1.1.65). Catalysed by phosphatidylserine decarboxylase: RPM_01825.
  Phosphatidylethanolamine <=> Phosphatidate. Phosphatidylethanolamine + H2O <=> Ethanolamine + Phosphatidate (R02051, EC 3.1.4.4). Catalysed by phospholipase D: RPM_06980.
  Phosphatidate <=> CDP-diacylglycerol. CTP + Phosphatidate <=> Diphosphate + CDP-diacylglycerol (R01799, EC 2.7.7.41). Catalysed by phosphatidate cytidylyltransferase: RPM_03295.
  Phosphatidylcholine <=> Phosphatidate. Phosphatidylcholine + H2O <=> Phosphatidate + Choline (R01310, EC 3.1.4.4). Catalysed by phospholipase D: RPM_06980.
  Phosphatidate <=> 1-Acyl-sn-glycerol 3-phosphate. Phosphatidate + CoA <=> 1-Acyl-sn-glycerol 3-phosphate + Acyl-CoA (R02241, EC 2.3.1.51). Catalysed by 1-acyl-sn-glycerol-3-phosphate acyltransferase: RPM_03985.
  ADP <=> ATP. ATP + NDP <=> ADP + Nucleoside triphosphate (R00331, EC 2.7.4.6). Catalysed by nucleoside-diphosphate kinase: ndk (RPM_00505).
  sn-Glycerol 3-phosphate <=> Glycerone phosphate. sn-Glycerol 3-phosphate + NAD+ <=> Glycerone phosphate + NADH + H+ (R00842, EC 1.1.1.94). Catalysed by glycerol-3-phosphate dehydrogenase (NAD(P)+): gpsA (RPM_03445).
  sn-Glycerol 3-phosphate <=> Glycerone phosphate. sn-Glycerol 3-phosphate + NADP+ <=> Glycerone phosphate + NADPH + H+ (R00844, EC 1.1.1.94). Catalysed by glycerol-3-phosphate dehydrogenase (NAD(P)+): gpsA.
  2-Polyprenyl-6-methoxyphenol <=> 2-Polyprenyl-6-methoxy-1,4-benzoquinone. 2-Polyprenyl-6-methoxyphenol + Oxygen <=> 2-Polyprenyl-6-methoxy-1,4-benzoquinone + H2O (R08773, EC 1.14.13.-). Catalysed by 2-octaprenyl-6-methoxyphenol hydroxylase: RPM_04740.
  2-Polyprenyl-6-methoxy-1,4-benzoquinone <=> 2-Polyprenyl-3-methyl-6-methoxy-1,4-benzoquinone. 2-Polyprenyl-6-methoxy-1,4-benzoquinone + S-Adenosyl-L-methionine <=> 2-Polyprenyl-3-methyl-6-methoxy-1,4-benzoquinone + S-Adenosyl-L-homocysteine (R08774). Catalysed by demethylmenaquinone methyltransferase / 2-methoxy-6-polyprenyl-1,4-benzoquinol methylase: ubiE.
  2-Polyprenyl-3-methyl-6-methoxy-1,4-benzoquinone <=> 2-Polyprenyl-3-methyl-5-hydroxy-6-methoxy-1,4-benzoquinone. 2-Polyprenyl-3-methyl-6-methoxy-1,4-benzoquinone + Reduced acceptor + Oxygen <=> 2-Polyprenyl-3-methyl-5-hydroxy-6-methoxy-1,4-benzoquinone + Acceptor + H2O (R08775, EC 1.14.13.-). Catalysed by 3-demethoxyubiquinol 3-hydroxylase: RPM_01355.
  D-Ribose 5-phosphate <=> D-Ribulose 5-phosphate (R01056, EC 5.3.1.6). Catalysed by ribose 5-phosphate isomerase B: RPM_02255.
  2-Oxoadipate <=> Glutaryl-CoA. 2-Oxoadipate + CoA + NAD+ <=> Glutaryl-CoA + CO2 + NADH + H+ (R01933, EC 1.2.1.-). Catalysed by dihydrolipoyl dehydrogenase: RPM_04295, RPM_06795; 2-oxoglutarate dehydrogenase E2 component (dihydrolipoamide succinyltransferase): RPM_01285.
  Propanoyl-CoA <=> (S)-Methylmalonyl-CoA. ATP + Propanoyl-CoA + HCO3- <=> ADP + Orthophosphate + (S)-Methylmalonyl-CoA (R01859, EC 6.4.1.3). Catalysed by propionyl-CoA carboxylase alpha subunit: RPM_05300; propionyl-CoA carboxylase beta subunit: RPM_05305.
  Isocitrate <=> Oxalosuccinate. Isocitrate + NADP+ <=> Oxalosuccinate + NADPH + H+ (R01899, EC 1.1.1.42). Catalysed by isocitrate dehydrogenase: RPM_01985.
  Oxalosuccinate <=> 2-Oxoglutarate. Oxalosuccinate <=> 2-Oxoglutarate + CO2 (R00268, EC 1.1.1.42). Catalysed by isocitrate dehydrogenase: RPM_01985.
  (S)-Malate <=> Fumarate. (S)-Malate <=> Fumarate + H2O (R01082, EC 4.2.1.2). Catalysed by fumarate hydratase, class II: fumC (RPM_05620).
  1D-myo-Inositol 3-phosphate <=> myo-Inositol. 1D-myo-Inositol 3-phosphate + H2O <=> myo-Inositol + Orthophosphate (R01187, EC 3.1.3.25). Catalysed by myo-inositol-1(or 4)-monophosphatase: RPM_01815.
  Succinate <=> Succinyl-CoA. ATP + Succinate + CoA <=> ADP + Orthophosphate + Succinyl-CoA (R00405, EC 6.2.1.5). Catalysed by succinyl-CoA synthetase alpha subunit: RPM_03335; succinyl-CoA synthetase beta subunit: sucC (RPM_03340).
  Succinate <=> Fumarate. Quinone + Succinate <=> Hydroquinone + Fumarate (R02164, EC 1.3.5.1). Catalysed by succinate dehydrogenase flavoprotein subunit: sdhA (RPM_00970); succinate dehydrogenase iron-sulfur subunit: sdhB (RPM_00430); succinate dehydrogenase cytochrome b subunit: RPM_00960; succinate dehydrogenase membrane anchor subunit: RPM_00965.
  Fe-coproporphyrin III <=> Coproporphyrin III. Fe-coproporphyrin III + 2 H+ <=> Coproporphyrin III + Fe2+ (R11329, EC 4.99.1.9). Catalysed by protoporphyrin/coproporphyrin ferrochelatase: hemH.
  AMP <=> ADP. ATP + AMP <=> 2 ADP (R00127, EC 2.7.4.3). Catalysed by adenylate kinase: adk (RPM_05485).
  L-Leucine <=> 4-Methyl-2-oxopentanoate. L-Leucine + 2-Oxoglutarate <=> 4-Methyl-2-oxopentanoate + L-Glutamate (R01090, EC 2.6.1.42). Catalysed by branched-chain amino acid aminotransferase: RPM_03315.
  Apo-[acyl-carrier protein] <=> Acyl-carrier protein. CoA + Apo-[acyl-carrier protein] <=> Adenosine 3',5'-bisphosphate + Acyl-carrier protein (R01625, EC 2.7.8.7). Catalysed by holo-[acyl-carrier protein] synthase: acpS (RPM_04895).
  Prunasin <=> Mandelonitrile. Prunasin + H2O <=> Mandelonitrile + D-Glucose (R02558, EC 3.2.1.21). Catalysed by beta-glucosidase: RPM_06075.
  Prunasin <=> Amygdalin. Prunasin + D-Glucose <=> Amygdalin + H2O (R02985, EC 3.2.1.21). Catalysed by beta-glucosidase: RPM_06075.
  1-(5-Phospho-D-ribosyl)-5-amino-4-imidazolecarboxylate <=> 1-(5'-Phosphoribosyl)-5-amino-4-(N-succinocarboxamide)-imidazole. ATP + 1-(5-Phospho-D-ribosyl)-5-amino-4-imidazolecarboxylate + L-Aspartate <=> ADP + Orthophosphate + 1-(5'-Phosphoribosyl)-5-amino-4-(N-succinocarboxamide)-imidazole (R04591, EC 6.3.2.6). Catalysed by phosphoribosylaminoimidazole-succinocarboxamide synthase: RPM_01645.
  2-Octaprenyl-6-methoxy-1,4-benzoquinone <=> 2-Octaprenyl-3-methyl-6-methoxy-1,4-benzoquinone. 2-Octaprenyl-6-methoxy-1,4-benzoquinone + S-Adenosyl-L-methionine <=> 2-Octaprenyl-3-methyl-6-methoxy-1,4-benzoquinone + S-Adenosyl-L-homocysteine (R04990). Catalysed by demethylmenaquinone methyltransferase / 2-methoxy-6-polyprenyl-1,4-benzoquinol methylase: ubiE.
  2-Octaprenyl-3-methyl-5-hydroxy-6-methoxy-1,4-benzoquinone <=> Ubiquinone-8. 2-Octaprenyl-3-methyl-5-hydroxy-6-methoxy-1,4-benzoquinone + S-Adenosyl-L-methionine <=> Ubiquinone-8 + S-Adenosyl-L-homocysteine (R05614, EC 2.1.1.64). Catalysed by 2-polyprenyl-6-hydroxyphenyl methylase / 3-demethylubiquinone-9 3-methyltransferase: RPM_05330.
  Enzyme N6-(dihydrolipoyl)lysine + NAD+ <=> Enzyme N6-(lipoyl)lysine + NADH + H+ (R07618, EC 1.8.1.4). Catalysed by dihydrolipoyl dehydrogenase: RPM_04295, RPM_06795.

[Other genes on the map]
  RPM_03810: pyruvate phosphate dikinase [K01006; EC 2.7.9.1]

This pathway is Biosynthesis of secondary metabolites - Rickettsia rickettsii Hauke.
KEGG pathway rrh01110
Class: Pathway map
